One subsystem of AGORA2 Escherichia coli P0302308 13, a genome-scale metabolic model of Escherichia coli P0302308 13, version 2.01: 3 reactions.

reaction | equation | compartment | EC | gene rule | PMID
7-alpha-hydroxysteroid dehydrogenase | Cholate + NAD+ ⇌ 3alpha,12alpha-Dihydroxy-7-oxo-5beta-cholanate + H+ + NADH | cytosol | - | - | -
7-alpha hydroxysteroid dehydrogenase, NAD+ dependent, cholate specific, periplasmatic | Cholate [periplasm] + NAD+ [cytosol] ⇌ 3alpha,12alpha-Dihydroxy-7-oxo-5beta-cholanate [periplasm] + H+ [cytosol] + NADH [cytosol] | several | - | - | -
7-alpha hydroxysteroid dehydrogenase, NAD+ dependent, chenodeoxycholate specific, periplasmatic | chenodeoxycholate [periplasm] + NAD+ [cytosol] ⇌ 7-Dehydrochenodeoxycholate [periplasm] + H+ [cytosol] + NADH [cytosol] | several | - | - | -

Subsystem: Bile acid metabolism